Reactions with no subsystem in an organism or community that the file does not name
Subsystem of 1496.5984.PATRIC.KEGGprot.bhi (csbl/cdifficile_diet_interactions), a genome-scale metabolic model of an organism or community that the file does not name. It holds 105 reactions and 178 genes.
The model names genes by KEGG entries, such as cbol:CGC65_22710. These are probably homologs, not this organism's own genes.

1. N-Acetylmuramoyl-Ala amidohydrolase, EC 3.5.1.28
   N-Acetylmuramoyl-Ala + H2O ⇌ N-Acetyl-D-muramoate + L-Alanine  (cytosol)
   Genes: cbol:CGC65_22710 or cdf:CD630_07840 or cdc:CD196_2625 or roc:HF520_02550 or phx:KGNDJEFE_00736 or aur:HMPREF9243_1865 or hmo:HM1_2867 or fpf:DCC35_18615 or pdc:CDIF630_03047 or csq:CSCA_5254 or cdf:CD630_18980 or cno:NT01CX_2157 or cdc:CD196_1488 or bacq:DOE78_23035 or cdrk:B9W14_18950 or eat:EAT1b_2208 or cdf:CD630_27840 or hhw:NCTC503_02168 or cth:Cthe_0605 or carg:RSJ17_10895 or aqt:FN924_06715 or pdc:CDIF630_03024 or cbt:CLH_2946 or pdc:CDIF630_02416 or cdf:CD630_09720 or cbk:CLL_A3205 or micg:GJV80_20440 or cdf:CD630_35630 or dsy:DSY2648 or cpo:COPRO5265_1143 or ctyk:CTK_C04620 or ctyk:CTK_C04630

2. Protein biosynthesis
   0.5 L-Isoleucine + 0.5 L-Alanine + 0.25 L-Arginine + 0.5 L-Asparagine + 0.5 L-Aspartate + 0.05 L-Cysteine + 0.25 L-Glutamine + 0.5 L-Glutamate + 0.5 Glycine + 0.05 L-Histidine + 0.5 L-Leucine + 0.5 L-Lysine + 0.25 L-Methionine + 0.5 L-Phenylalanine + 0.25 L-Proline + 0.5 L-Serine + 0.5 L-Threonine + 0.05 L-Tryptophan + 0.25 L-Tyrosine + 0.5 L-Valine + H2O + 20 ATP → Protein biosynthesis + 20 ADP + 20 Phosphate  (cytosol)

3. Biomass Reaction
   0.4 Protein biosynthesis + 0.15 RNA transcription + 0.05 DNA replication + 0.05 Lipid + 0.2 Cell Wall polymer + 0.2 Cofactor Pool + 20 H2O + 20 ATP → Biomass + 20 ADP + 20 Phosphate  (cytosol)

4. UDP-glucose:ditrans,octacis-undecaprenyl-phosphate glucose phosphotransferase, EC 2.7.8.31
   (2Z,6Z,10Z,14Z,18Z,22Z,26Z,30Z,34E,38E)-3,7,11,15,19,23,27,31,35,39,43-undecamethyltetratetraconta-2,6,10,14,18,22,26,30,34,38,42-undecaen-1-yl phosphate + UDP-glucose ⇌ alpha-D-Glucopyranosyl-diphospho-ditrans,octacis-undecaprenol + UMP  (cytosol)
   Genes: pbor:BSF38_00473

5. tRNA-guanine:queuine tRNA-ribosyltransferase, EC 2.4.2.29
   Base Q + tRNA guanine ⇌ tRNA queuine + Guanine  (cytosol)
   Genes: psf:PSE_3210 or cdf:CD630_28020

6. Pled, EC 2.7.7.65
   2 GTP ⇌ cdiGMP + 2 PPi + 2 H+  (cytosol)
   Genes: gpa:GPA_18190 or mls:MSLAZ_1145 or mmaz:MmTuc01_3093 or nap:C3L23_05350 or jal:BZG29_19220 or marn:LN42_03890 or ahs:AHALO_2094 or brn:D1F64_13535 or mgm:Mmc1_2943 or ddf:DEFDS_0740 or taf:THA_710 or kst:KSMBR1_1896 or mpy:Mpsy_3013 or acp:A2cp1_2397 or tjr:TherJR_1765 or rpg:MA5_02515 or pcar:PC2016_2763 or orm:HTY61_05640 or aell:AELL_1564 or pdc:CDIF630_00650 or pht:BLM14_10260 or mpli:E1742_00420 or pseg:D3H65_14115 or mbu:Mbur_2108 or mev:Metev_1159 or afl:Aflv_1936 or clj:CLJU_c28290 or mzi:HWN40_06070 or amyt:AMYT_0573 or cpaf:C6V80_04745 or mbu:Mbur_1899 or cthd:CDO33_10005 or gtl:EP073_00665 or nap:C3L23_00405 or mpz:Marpi_0688 or sul:SYO3AOP1_1477 or wen:wHa_01880 or dei:C4375_17490 or emt:CPZ25_011810 or aar:Acear_0873 or mfz:AOB57_012800 or ptn:PTRA_a3180

7. Phosphodiesterase (Misleading), EC 3.1.4.52
   H2O + cdiGMP ⇌ 5'-Phosphoguanylyl(3'->5')guanosine + H+  (cytosol)
   Genes: kna:B0W47_00965 or ksc:CD178_02739 or cko:CKO_00437 or lbq:CKQ53_14005 or pzu:PHZ_c0552

8. 2-oxoglutarate synthase, EC 1.2.7.3
   CO2 + H+ + Succinyl-CoA + Reducedferredoxin ⇌ CoA + 2-Oxoglutarate + Oxidizedferredoxin  (cytosol)
   Genes: cdf:CD630_21980 or cdf:CD630_21991 or pdc:CDIF630_02672 or pdc:CDIF630_02670 or cdf:CD630_01150 or pdc:CDIF630_02431 or pdc:CDIF630_02669 or pdc:CDIF630_02671 or cdf:CD630_21970 or cdf:CD630_01180 or cdf:CD630_01170 or pfu:PF1771 or cdf:CD630_01160

9. Hydrogen Sulfide Nadp Oxidoreductase
   H2S + 3 H2O + NADP ⇌ Sulfite + NADPH + 5 H+  (cytosol)
   Genes: cdf:CD630_22330 or cdf:CD630_22320 or cdf:CD630_22310 or tsh:Tsac_1655

10. O3-Acetyl-L-serine acetate-lyase (adding hydrogen sulfide), EC 2.5.1.47, 2.5.1.49
   H2S2O3 + O-Acetyl-L-serine + trdrd ⇌ Acetate + H+ + Sulfite + L-Cysteine + trdox  (cytosol)
   Genes: cdf:CD630_18250 or pfla:Pflav_073950 or cdf:CD630_15940 or cdf:CD630_16650

11. Citrate Oxaloacetate-Lyase (Forming Acetate From The Pro-S Carboxymethyl Group Of Citrate), EC 4.1.3.6
   Citrate ⇌ Acetate + Oxaloacetate  (cytosol)
   Genes: rhb:NY08_5174

12. thiazole phosphate synthesis
   ATP + L-Tyrosine + L-Cysteine + 1-deoxy-D-xylulose5-phosphate → 4-Hydroxy-benzylalcohol + H2O + CO2 + PPi + AMP + L-Alanine + 2 H+ + 4-Methyl-5--2-phosphoethyl-thiazole  (cytosol)

13. 4-hydroxy-benzyl-alcohol dehydrogenase
   NAD + 4-Hydroxy-benzylalcohol ⇌ NADH + H+ + p-Hydroxybenzaldehyde  (cytosol)

14. 2'-Deoxyribonucleoside Triphosphate:Oxydized-Thioredoxin 2'-Oxidoreductase, EC 1.17.4.2
   2'-Deoxyribonucleoside triphosphate + H2O + trdox ⇌ Ribonucleoside triphosphate + trdrd  (cytosol)
   Genes: cace:CACET_c36640

15. Monocarboxylic acid amide amidohydrolase, EC 3.5.1.4
   Monocarboxylic acid amide + H2O ⇌ Carboxylic acid + NH3  (cytosol)
   Genes: lagg:B0E33_10030 or fbt:D770_25305 or vei:Veis_0353

16. UDP-N-acetyl-D-glucosamine:protein-O-beta-N-acetyl-D-glucosaminyl transferase, EC 2.4.1.255
   UDP-N-acetylglucosamine + [Protein]-L-serine ⇌ [Protein]-3-O-(N-acetyl-D-glucosaminyl)-L-serine + UDP  (cytosol)
   Genes: aba:Acid345_4728

17. Aconitate Hydratase, Glyoxysome, EC 4.2.1.3
   Citrate ⇌ Isocitrate  (cytosol)
   Genes: cdf:CD630_08330

18. ATP:adenylylsulfate 3'-phosphotransferase, EC 2.7.1.25
   Adenylylselenate + ATP ⇌ 3'-Phosphoadenylylselenate + ADP + H+  (cytosol)
   Genes: siw:GH266_22410 or azz:DEW08_13305 or cace:CACET_c13400 or dvn:HQ394_03370 or age:AA314_06455

19. Histidinol dehydrogenase, EC 1.1.1.23
   H2O + 2 NAD + L-Histidinol ⇌ 2 NADH + 3 H+ + L-Histidine  (cytosol)
   Genes: cdf:CD630_15820

20. (S)-2-Aceto-2-hydroxybutanoate pyruvate-lyase (carboxylating), EC 2.2.1.6
   2-Hydroxyethyl-ThPP + 2-Oxobutyrate ⇌ TPP + 2-Aceto-2-hydroxybutanoate  (cytosol)
   Genes: cdf:CD630_15660

21. 2-Acetolactate pyruvate-lyase (carboxylating), EC 2.2.1.6
   Pyruvate + 2-Hydroxyethyl-ThPP ⇌ TPP + ALCTT  (cytosol)
   Genes: cdf:CD630_15660

22. ATP:N-acetyl-D-glucosamine 1-phosphotransferase, EC 2.7.1.162
   N-Acetyl-beta-D-glucosamine + ATP ⇌ 2-acetamido-2-deoxy-1-O-phosphonato-alpha-D-glucopyranose + ADP + H+  (cytosol)
   Genes: rtr:RTCIAT899_CH00165 or mro:MROS_1678

23. Cyanoglycoside glucohydrolase, EC 3.2.1.21
   Cyanoglycoside + H2O ⇌ Cyanohydrin + D-Glucose  (cytosol)
   Genes: now:GBF35_11770 or noa:BKM31_32915

24. CTP:tRNA cytidylyltransferase, EC 2.7.7.72
   CTP + tRNA with a 3' cytidine ⇌ tRNA with a 3' CC + PPi + H+  (cytosol)
   Genes: carg:RSJ17_11065 or cdf:CD630_24660 or taci:TDSAC_1224

25. ATP:tRNA adenylyltransferase, EC 2.7.7.72
   tRNA with a 3' CC + ATP ⇌ tRNA with a 3' CCA end + PPi + H+  (cytosol)
   Genes: carg:RSJ17_11065 or cdf:CD630_24660 or taci:TDSAC_1224

26. 4-(phosphonooxy)threonine:NAD oxidoreductase, EC 1.1.1.262
   NAD + 4-(Phosphonooxy)-threonine → NADH + CO2 + 3-Amino-2-oxopropyl phosphate  (cytosol)
   Genes: rhj:HZY79_12550

27. NADH:(quinone-acceptor) oxidoreductase, EC 1.6.5.2
   Vitamin K + NADH + H+ ⇌ Reduced Vitamin K + NAD  (cytosol)
   Genes: dat:HRM2_16600 or bbp:BBPR_1114 or cdc:CD196_1330 or rpj:N234_36945 or dto:TOL2_C35980 or cdf:CD630_08100 or dwd:DSCW_49790 or mhi:Mhar_2273

28. precorrin-6Y C5,15-methyltransferase (decarboxylating), EC 2.1.1.132
   2 S-Adenosyl-L-methionine + Cobalt-precorrin 6B ⇌ Cobalt-precorrin 8 + CO2 + 2 S-Adenosyl-homocysteine + H+  (cytosol)
   Genes: cdf:CD630_34270 or cdf:CD630_34280 or mfs:MFS40622_0928

29. Dihydrolipoamide Dehydrogenase, EC 1.8.1.4
   Dihydrolipoamide + NAD ⇌ Lipoamide + NADH + H+  (cytosol)
   Genes: cdf:CD630_07230 or cdf:CD630_00390

30. 3-Methyl-2-Oxobutanoate:Lipoamide Oxidoreductase(Decarboxylating And Acceptor-2-Methylpropanoylating), EC 1.2.4.4
   3-Methyl-2-oxobutanoate + H+ + Lipoamide → S-(2-Methylpropionyl)-dihydrolipoamide + CO2  (cytosol)
   Genes: vbs:EGM51_15505

31. 2-oxoisovalerate dehydrogenase, putative / 3-methyl-2-oxobutanoate dehydrogenase, putative / branched-chain alpha-keto acid dehydrogenase E1 alpha subunit, putative, EC 1.2.4.4
   2-Oxo-3-methylvalerate + H+ + Lipoamide ⇌ S-(2-Methylbutanoyl)-dihydrolipoamide + CO2  (cytosol)
   Genes: vbs:EGM51_15505

32. PYRUVATEDECARB-RXN, EC 1.2.4.1
   Pyruvate + H+ + Lipoamide → S-Acetyldihydrolipoamide + CO2  (cytosol)
   Genes: lhf:JCM16775_0837 or lgo:JCM16774_1759

33. Se-Adenosylselenohomocysteine hydrolase, EC 3.3.1.1
   Se-Adenosylselenohomocysteine + H2O ⇌ Selenohomocysteine + Adenosine  (cytosol)
   Genes: prg:RB151_009590

34. Purine-Nucleoside:Phosphate Ribosyltransferase, EC 2.4.2.1
   Purine + Ribose 1-phosphate → Nebularine + Phosphate  (cytosol)
   Genes: cdc:CD196_1084 or ols:Olsu_1422

35. 6-Phospho-Beta-D-Glucosyl-(1->4)-D-Glucose 6-Phosphoglucohydrolase, EC 3.2.1.86
   cellobiose 6-phoshate + H2O ⇌ beta-D-Glucose + beta-D-Glucose 6-phosphate  (cytosol)
   Genes: cdc:CD196_2927 or cdf:CD630_08180 or cdf:CD630_31150 or cdf:CD630_31240 or pdc:CDIF630_03362 or cdf:CD630_03890 or cdf:CD630_28820 or cdf:CD630_30960 or cdf:CD630_30950

36. rxn03282, EC 1.1.1.1
   5beta-Cholestane-3alpha,7alpha,26-triol + NAD ⇌ 3alpha,7alpha-Dihydroxy-5beta-cholestan-26-al + NADH + H+  (cytosol)
   Genes: phy:AJ81_06075 or toc:Toce_0214

37. 3alpha,7alpha-Dihydroxy-5beta-cholestan-26-al:NAD+ oxidoreductase, EC 1.2.1.3
   H2O + NAD + 3alpha,7alpha-Dihydroxy-5beta-cholestan-26-al ⇌ 3alpha,7alpha-Dihydroxy-5beta-cholestanate + NADH + 2 H+  (cytosol)
   Genes: cdf:CD630_22060

38. 3'(2'),5'-BISPHOSPHATE-NUCLEOTIDASE-RXN, EC 3.1.3.7
   H2O + Adenosine 3-5-bisphosphate → Phosphate + AMP  (cytosol)
   Genes: oho:Oweho_1258 or txy:Thexy_1257 or kst:KSMBR1_2007 or dal:Dalk_2742 or pdf:CD630DERM_13110

39. Diphthine:ammonia ligase (ADP-forming), EC 6.3.1.14, 6.3.2.22
   Diphthine + ATP + NH3 ⇌ Diphthamide + ADP + Phosphate + H+  (cytosol)
   Genes: pdc:CDIF630_01578

40. Methanol Hydrogen Peroxide Oxidoreductase, EC 1.11.1.21, 1.11.1.6, 1.11.1.7
   Methanol + H2O2 → Formaldehyde + 2 H2O  (cytosol)
   Genes: rsa:RSal33209_0845

41. [enzyme]-S-sulfanylcysteine:tRNA-uridine sulfurtransferase(ATP-hydrolysing), EC 2.8.1.4
   tRNA uridine + C15812 + ATP ⇌ tRNA containing s2U + C15811 + PPi + AMP  (cytosol)
   Genes: rxy:Rxyl_1354 or pdc:CDIF630_01434

42. Atp:L-Selenomethione S-Adenosyltransferase, EC 2.5.1.6
   H2O + ATP + Selenomethionine ⇌ Se-Adenosylselenomethionine + Phosphate + PPi + H+  (cytosol)
   Genes: cdf:CD630_01300

43. Udp Glucose Nad 6 Oxidoreductase
   H2O + NAD + UDP-glucose → UDPglucuronate + NADH + 4 H+  (cytosol)
   Genes: cdf:CD630_27710

44. Sterol Nadph Oxygen Oxidoreductase 14 Methyl Cleaving
   2 Obtusifoliol + 2 NADPH + 3 O2 → 2 delta8,14 -Sterol + 2 H2O + 2 NADP + 2 Formate + 4 H+  (cytosol)
   Genes: mmob:F6R98_20975

45. Lanosterol Nadph Oxygen Oxidoreductase 14 Methyl Cleaving
   2 Lanosterol + 2 NADPH + 3 O2 → 2 4,4-Dimethyl-5alpha-cholesta-8,14,24-trien-3beta-ol + 2 H2O + 2 NADP + 2 Formate + 4 H+  (cytosol)
   Genes: mmob:F6R98_20975

46. Nicotinate Nucleotide Pyrophosphate Phosphoribosyltransferase Carboxylating
   H+ + 5 PRPP + 3 Quinolinate → 6 PPi + 13 CO + 3 Nicotinate ribonucleotide  (cytosol)
   Genes: pdc:CDIF630_02610

47. acetyl-CoA:corrinoid protein O-acetyltransferase, EC 2.3.1.169
   Corrinoid + Acetyl-CoA + 2 H+ ⇌ Methylcorrinoid + CoA + CO  (cytosol)
   Genes: cdf:CD630_07280

48. Fructokinase, EC 2.7.1.1, 2.7.1.4
   ATP + D-Fructose ⇌ ADP + H+ + D-fructose-6-phosphate  (cytosol)
   Genes: cdf:CD630_18060

49. 2-Propyn-1-al:NAD+ oxidoreductase, EC 1.2.1.3
   2-Propyn-1-al + H2O + NAD ⇌ Propynoate + NADH + 2 H+  (cytosol)
   Genes: cdf:CD630_22060

50. (5-L-Glutamyl)-Peptide:Se-Methylselenocysteine 5-Glutamyltransferase, EC 2.3.2.2
   Se-Methylselenocysteine + (5-L-Glutamyl)-peptide ⇌ 5-L-Glutamyl-Se-methylselenocysteine + Peptide  (cytosol)
   Genes: cdf:CD630_15340

51. gamma-glutamyltranspeptidase family protein, EC 2.3.2.2
   Leukotriene C4 + H2O ⇌ LTD4 + 2-Aminoglutaric acid  (cytosol)
   Genes: cdf:CD630_15340

52. Gamma Glutamyl Beta Aminopropiononitrile Amidohydrolase
   2-Aminoglutaric acid + H+ + L-3-Cyanoalanine → gamma-Glutamyl-3-aminopropiononitrile + H2O + CO2  (cytosol)
   Genes: cdf:CD630_15340

53. dTDPglucose 4-epimerase, EC 5.1.3.2
   dTDPglucose ⇌ dTDP-galactose  (cytosol)
   Genes: cdc:CD196_2555

54. CDP-Diacylglycerol pyrophostatase (n-C14:0), EC 3.6.1.26
   CDP-1,2-ditetradecanoylglycerol + H2O ⇌ 1,2-ditetradecanoyl-sn-glycerol 3-phosphate + CMP + H+  (cytosol)

55. Phospholipase A1 (phosphatidate, n-C14:0) (periplasm), EC 3.1.1.32
   H2O + 1,2-ditetradecanoyl-sn-glycerol 3-phosphate ⇌ Myristic acid + 2-tetradecanoyl-sn-glycerol 3-phosphate + H+  (cytosol)

56. Lysophospholipase L2 (2-acylglycerophosphotidate, n-C14:0), EC 3.1.1.5
   H2O + 2-tetradecanoyl-sn-glycerol 3-phosphate ⇌ 2 H+ + Glycerol-3-phosphate + Myristic acid  (cytosol)

57. Lysophospholipase L2 (2-acylglycerophosphotidate, n-C16:0), EC 3.1.1.5
   2-hexadecanoyl-sn-glycerol 3-phosphate + H2O ⇌ 2 H+ + Glycerol-3-phosphate + Palmitate  (cytosol)

58. Lysophospholipase L1 (2-acylglycerophosphotidate, n-C18:0) (periplasm), EC 3.1.1.5
   1-octadecanoyl-sn-glycerol 3-phosphate + H2O ⇌ H+ + Glycerol-3-phosphate + ocdca  (cytosol)

59. Phosphatidylglycerol synthase (n-C16:0), EC 2.7.8.5
   Glycerol-3-phosphate + CDP-1,2-dihexadecanoylglycerol ⇌ Phosphatidylglycerophosphate dihexadecanoyl + CMP  (cytosol)

60. Lipid composition
   0.005 Phosphatidylglycerol dioctadecanoyl + 0.005 Diglucosyl-1,2 dimyristoylglycerol + 0.005 Phosphatidylglycerophosphate ditetradecanoyl + 0.005 Phosphatidylglycerophosphate dihexadecanoyl + 0.005 Diglucosyl-1,2 dipalmitoylglycerol + 0.005 Monoglucosyl-1,2 dipalmitoylglycerol + 0.005 Monoglucosyl-1,2 dimyristoylglycerol → Lipid  (cytosol)

61. Phosphatidylglycerol synthase (n-C14:0), EC 2.7.8.5
   Glycerol-3-phosphate + CDP-1,2-ditetradecanoylglycerol ⇌ Phosphatidylglycerophosphate ditetradecanoyl + CMP  (cytosol)

62. Phospholipase A2 (phosphatidate, n-C18:0) (periplasm), EC 3.1.1.4
   1,2-dioctadecanoyl-sn-glycerol 3-phosphate + H2O ⇌ 2 H+ + ocdca + 1-octadecanoyl-sn-glycerol 3-phosphate  (cytosol)

63. Phospholipase A1 (phosphatidate, n-C16:0) (periplasm), EC 3.1.1.32
   H2O + 1,2-dihexadecanoyl-sn-glycerol 3-phosphate ⇌ H+ + Palmitate + 2-hexadecanoyl-sn-glycerol 3-phosphate  (cytosol)

64. diacylglycerol kinase (n-C14:0), EC 2.7.1.107
   ATP + 1,2-Diacyl-sn-glycerol ditetradecanoyl ⇌ ADP + 1,2-ditetradecanoyl-sn-glycerol 3-phosphate  (cytosol)

65. CDP-Diacylglycerol pyrophostatase (n-C16:0), EC 3.6.1.26
   CDP-1,2-dihexadecanoylglycerol + H2O ⇌ 1,2-dihexadecanoyl-sn-glycerol 3-phosphate + CMP + H+  (cytosol)

66. diacylglycerol kinase (n-C16:0), EC 2.7.1.107
   ATP + 1,2-Diacyl-sn-glycerol dihexadecanoyl ⇌ ADP + 1,2-dihexadecanoyl-sn-glycerol 3-phosphate  (cytosol)

67. Peptidoglycan synthesis
   Undecaprenyl-diphospho-N-acetylmuramoyl-(N-acetylglucosamine)-L-alanyl-gamma-D-glutamyl-L-lysyl-D-alanyl-D-alanine + Undecaprenyl-diphospho-N-acetylmuramoyl--N-acetylglucosamine-L-ala-D-glu-meso-2-6-diaminopimeloyl-D-ala-D-ala + 4 ATP + H2O → generic peptidoglycan (mass) + Bactoprenyl diphosphate + 0.5 D-Alanine + 4 ADP + 4 Phosphate  (cytosol)

68. Gram positive cell wall biosynthesis
   0.05 Teichoic acid + 1.5 generic peptidoglycan (mass) → Cell Wall polymer  (cytosol)

69. 4-Hydroxybenzoate,Nad(P)H:Oxygen Oxidoreductase (1-Hydroxylating, Decarboxylating), EC 1.14.13.64
   NADH-P-OR-NOP + O2 + 2 H+ + 4-Hydroxybenzoate ⇌ NAD(P)+ + H2O + CO2 + Quinol  (cytosol)

70. 4-Aminobenzoate Hydroxylase, EC 1.14.13.27
   O2 + 2 H+ + ABEE + NADH-P-OR-NOP ⇌ p-Aminophenol + H2O + CO2 + NAD(P)+  (cytosol)

71. alcohol dehydrogenase [NAD(P)+], EC 1.1.1.71
   Fenchyl alcohol + NAD + H+ ⇌ (S)-(-)-Citronellal + NADH  (cytosol)

72. Aldehyde Dehydrogenase [Nad(P)+], EC 1.2.1.5
   H2O + NAD + (S)-(-)-Citronellal ⇌ NADH + Decanoate  (cytosol)

73. myristoyl-UDP-glucosyltransferase (monoglucosyl)
   1,2-Diacyl-sn-glycerol ditetradecanoyl + UDP-glucose ⇌ Monoglucosyl-1,2 dimyristoylglycerol + UDP  (cytosol)

74. myristoyl-UDP-glucosyltransferase (diglucosyl)
   UDP-glucose + Monoglucosyl-1,2 dimyristoylglycerol ⇌ UDP + Diglucosyl-1,2 dimyristoylglycerol  (cytosol)

75. protoporphyrinogen oxidase (anaerobic), EC 1.3.3.4
   3 Fumarate + ProtoporphyrinogenIX ⇌ 3 Succinate + Protoporphyrin  (cytosol)

76. Protoporphyrinogen oxidase, EC 1.3.3.4
   3 O2 + 6 H+ + ProtoporphyrinogenIX ⇌ 6 H2O + Protoporphyrin  (cytosol)

77. palmitoyl-UDP-glucosyltransferase (monoglucosyl)
   1,2-Diacyl-sn-glycerol dihexadecanoyl + UDP-glucose ⇌ UDP + Monoglucosyl-1,2 dipalmitoylglycerol  (cytosol)

78. palmitoyl-UDP-glucosyltransferase (diglucosyl)
   Monoglucosyl-1,2 dipalmitoylglycerol + UDP-glucose ⇌ Diglucosyl-1,2 dipalmitoylglycerol + UDP  (cytosol)

79. RNA transcription
   0.5 CTP + 0.5 UTP + 2 ATP + 0.5 GTP + H2O → RNA transcription + 2 ADP + 2 Phosphate + PPi  (cytosol)

80. Sodium Pump, EC 3.6.3.9, 7.2.2.l
   H2O [extracellular] + ATP [cytosol] + 2 K+ [extracellular] + 3 Na+ [extracellular] ⇌ 2 K+ [cytosol] + 3 Na+ [cytosol] + ADP [cytosol] + Phosphate [cytosol] + H+ [cytosol]

81. 4-amino-2-methyl-5-phosphomethylpyrimidine synthetase
   H2O + AIR → 2 Formate + 4 H+ + 4-Amino-5-phosphomethyl-2-methylpyrimidine  (cytosol)

82. DNA replication
   dATP + 0.5 dCTP + TTP + 0.5 dGTP + 4 ATP + H2O → DNA replication + 4 ADP + 4 Phosphate + PPi  (cytosol)

83. Teichoic acid biosynthesis
   N-Acetyl-beta-D-mannosaminyl-1,4-N-acetyl-D- glucosaminyldiphosphoundecaprenol + CDPglycerol → CMP + Teichoic acid  (cytosol)

84. stearoyl-CoA desaturase (n-C18:0CoA -> n-C18:1CoA)
   NADPH + O2 + 2 H+ + strcoa ⇌ Octadecenoyl-CoA + 2 H2O + NADP  (cytosol)

85. Fatty acid oxidation (double bond on odd num. carbon), peroxisomal
   8 H2O + 8 NAD + 7 O2 + 8 CoA + Octadecenoyl-CoA ⇌ 8 NADH + 9 Acetyl-CoA + 7 H2O2 + 9 H+  (cytosol)

86. Acetyl-Coa Carboxylase (Biotin-Dependent), EC 6.4.1.2
   Carboxybiotin-carboxyl-carrier protein + Acetyl-CoA ⇌ Malonyl-CoA + Holo-[carboxylase]  (cytosol)
   Genes: cdf:CD630_19360 or cdf:CD630_19370

87. B-Ketoacyl Synthetase (Octadecanoate)
   16 NADPH + Acetyl-CoA + 23 H+ + 8 Malonyl-CoA → 7 H2O + 16 NADP + 9 CoA + 8 CO2 + ocdca  (cytosol)

88. fatty acid synthase (n-C8:0), lumped reaction
   6 NADPH + Acetyl-CoA + 8 H+ + 3 Malonyl-CoA → octanoate + 2 H2O + 6 NADP + 4 CoA + 3 CO2  (cytosol)

89. fatty acid synthase (n-C10:0)
   2 NADPH + 3 H+ + Malonyl-CoA + octanoate → Decanoate + H2O + 2 NADP + CoA + CO2  (cytosol)

90. b-ketoacyl synthetase (n-C18:1)
   15 NADPH + Acetyl-CoA + 22 H+ + 8 Malonyl-CoA ⇌ octadecenoate + 7 H2O + 15 NADP + 9 CoA + 8 CO2  (cytosol)

91. Fatty acid oxidation (octadecenoate)
   8 H2O + ATP + 8 NAD + 9 CoA + 7 FAD + octadecenoate ⇌ 8 NADH + PPi + AMP + 9 Acetyl-CoA + 9 H+ + 7 FADH2  (cytosol)

92. B-Ketoacyl Synthetase (Palmitate, N-C16:0)
   14 NADPH + Acetyl-CoA + 20 H+ + 7 Malonyl-CoA → 6 H2O + 14 NADP + 8 CoA + 7 CO2 + Palmitate  (cytosol)

93. Cofactor Pool
   0.005 BIOT + 0.005 PAN + 0.005 Pyridoxol + 0.005 Folate + 0.005 Nicotinamide + 0.005 ABEE + 0.005 Riboflavin + 0.005 Thiamin + 0.005 Co2+ + 0.005 Mn2+ + 0.005 Mg + 0.005 Na+ + 0.005 Ca2+ + 0.005 Fe2+ + 0.005 K+ + 0.005 Cl- + 0.005 Acetyl-CoA + 0.0005 CoA + 0.0005 FAD + 0.005 NAD + 0.005 NADH + 0.005 NADP + 0.005 NADPH + 0.005 ATP + 0.005 ADP + 0.5 Phosphate + 0.005 PPi + 0.005 GTP + 0.005 GDP → Cofactor Pool  (cytosol)

94. b-ketoacyl synthetase (n-C14:0)
   12 NADPH + Acetyl-CoA + 17 H+ + 6 Malonyl-CoA → 5 H2O + 12 NADP + 7 CoA + 6 CO2 + Myristic acid  (cytosol)

95. FA_Synth
   H2O + 7 ATP + 14 NADPH + 8 Acetyl-CoA + 6 H+ → 14 NADP + 7 ADP + 7 Phosphate + 8 CoA + Palmitate  (cytosol)

96. fatty-acid--CoA ligase (octadecenoate)
   ATP + CoA + octadecenoate ⇌ PPi + AMP + Octadecenoyl-CoA  (cytosol)

97. biotin carboxylase, EC 6.3.4.14
   ATP + H2CO3 + Holo-[carboxylase] ⇌ ADP + Phosphate + H+ + Carboxybiotin-carboxyl-carrier protein  (cytosol)
   Genes: cdf:CD630_19380

98. Nitrite:(acceptor) oxidoreductase, EC 1.7.99.4
   2 Cytochrome c3+ + H2O + Nitrite ⇌ 2 Cytochrome c2+ + Nitrate + 3 H+  (cytosol)
   Genes: bkw:BkAM31D_01130

99. Cytochrome C Oxidase, EC 1.7.2.1, 1.9.3.1
   O2 + 4 H+ + 4 Cytochrome c2+ ⇌ 2 H2O + 4 Cytochrome c3+  (cytosol)
   Genes: hhy:Halhy_4875

100. RXN-11289
   Isopentenyldiphosphate + DMAPP + H2 ⇌ neryl diphosphate + PPi + 4 H+  (cytosol)

101. RXN-11280
   neryl diphosphate + 3 H+ ⇌ neryl cation + PPi  (cytosol)

102. RXN-11281
   neryl cation ⇌ alpha-terpinyl cation + H2  (cytosol)

103. RXN-11287
   alpha-terpinyl cation ⇌ H+ + (-)-beta-Phellandrene  (cytosol)

104. cardiolipin synthase (periplasmic, n-C18:0)
   2 Phosphatidylglycerol dioctadecanoyl ⇌ cardiolipin tetraoctadecanoyl + Glycerol  (cytosol)

105. cardiolipin hydrolase (periplasm, n-C18:0)
   cardiolipin tetraoctadecanoyl + H2O ⇌ 1,2-dioctadecanoyl-sn-glycerol 3-phosphate + Phosphatidylglycerol dioctadecanoyl  (cytosol)